SRR9220176.asm1 (Gibbons-Lab/2021_microbiome_course_data): Polyprenyl Metabolism
Organism: an organism or community that the file does not name
6 reactions and 2 genes.
The model file names no subsystems; reactions are grouped by the subsystem or pathway that their identifiers have in BiGG, VMH, KEGG or MetaCyc, so a group may be only a fragment of its pathway.

- 2-C-methyl-D-erythritol 2,4-cyclodiphosphate + 2 Reduced ferredoxin -> 2 Oxidized ferredoxin + H2O + Hmbpp c in the cytosol. HMEDS, encoded by k141_302_42.
- 2 H+ + Hmbpp c + NADH -> H2O + Isopentenyl diphosphate + NAD+ in the cytosol. HMEDR, no gene assigned.
- Farnesyl diphosphate + 7 Isopentenyl diphosphate -> All trans Decaprenyl diphosphate + 7 Diphosphate in the cytosol. Decaprenyl synthase (EC 2.5.1.91), encoded by k141_358_25.
- All trans Decaprenyl diphosphate + Isopentenyl diphosphate + H+ -> Diphosphate + Undecaprenyl diphosphate in the cytosol. Undecaprenyl-diphosphate synthase, encoded by k141_358_25.
- Geranylgeranyl diphosphate + 7 Isopentenyl diphosphate + H+ -> 7 Diphosphate + Undecaprenyl diphosphate in the cytosol. IPDPUDCT, encoded by k141_358_25.
- 2-C-methyl-D-erythritol 2,4-cyclodiphosphate + H+ -> 1-hydroxy-2-methyl-2-(E)-butenyl 4-diphosphate + H2O in the cytosol. 2C-methyl-D-erythritol 2,4 cyclodiphosphate dehydratase, encoded by k141_302_42.